One subsystem of PS_utrecht_gapfilled_RCH2-sucrose (NJPBioInfoProjects/bf768_final_project_psimiae_database), a genome-scale metabolic model of an organism or community that the file does not name: 4 reactions.
The model file names no subsystems; reactions are grouped by the subsystem or pathway that their identifiers have in BiGG, VMH, KEGG or MetaCyc, so a group may be only a fragment of its pathway.

reaction | equation | compartment | EC | gene rule | PMID
5-Formiminotetrahydrofolate:L-glutamate N-formiminotransferase | 5-Formiminotetrahydrofolate + L-Glutamate → N-Formimino-L-glutamate + Tetrahydrofolate | cytosol | 2.1.2.5 | - | -
4-imidazolone-5-propanoate amidohydrolase | N-Formimino-L-glutamate → H+ + H2O + 4-Imidazolone-5-propanoate | cytosol | 3.5.2.7 | - | -
4,5-Dihydro-4-oxo-5-imidazolepropanoate hydro-lyase | 4-Imidazolone-5-propanoate + H+ → H2O + Urocanate | cytosol | 4.2.1.49 | - | -
L-histidine ammonia-lyase (urocanate-forming) | NH3 + Urocanate → L-Histidine | cytosol | 4.3.1.3 | - | -

Subsystem: Histidine metabolism